Muricomes_sp000509105_MODEL (pavan-kumar-s/community_modelling): Glycine, serine and threonine metabolism
Organism: an organism or community that the file does not name
20 reactions and 43 genes.
The model file names no subsystems; reactions are grouped by the subsystem or pathway that their identifiers have in BiGG, VMH, KEGG or MetaCyc, so a group may be only a fragment of its pathway.

1. ATP:L-aspartate 4-phosphotransferase (rxn00337_c0), EC 2.7.2.4
   ATP + L-Aspartate ⇌ ADP + 4-Phospho-L-aspartate  (cytosol)
   Genes: Muricomes_sp000509105.CDS.1865 and Muricomes_sp000509105.CDS.2236
   Rhea 23779; KEGG R00480; MetaNetX MNXR96085

2. L-Aspartate-4-semialdehyde:NADP+ oxidoreductase (phosphorylating) (rxn01643_c0), EC 1.2.1.11
   NADPH + H+ + 4-Phospho-L-aspartate → NADP + Phosphate + L-Aspartate4-semialdehyde  (cytosol)
   Genes: Muricomes_sp000509105.CDS.2427
   Rhea 24287; KEGG R02291; MetaNetX MNXR96039

3. L-Homoserine:NAD+ oxidoreductase (rxn01301_c0), EC 1.1.1.3
   NAD + L-Homoserine ⇌ NADH + H+ + L-Aspartate4-semialdehyde  (cytosol)
   Genes: Muricomes_sp000509105.CDS.1558 and Muricomes_sp000509105.CDS.1471 and Muricomes_sp000509105.CDS.1863
   Rhea 15760; KEGG R01773; MetaNetX MNXR100735

4. L-Homoserine:NADP+ oxidoreductase (rxn01302_c0), EC 1.1.1.3
   NADP + L-Homoserine ⇌ NADPH + H+ + L-Aspartate4-semialdehyde  (cytosol)
   Genes: Muricomes_sp000509105.CDS.1863 and Muricomes_sp000509105.CDS.1471 and Muricomes_sp000509105.CDS.1558
   Rhea 15763, 15759; KEGG R01775; MetaNetX MNXR100734

5. ATP:(R)-glycerate 3-phosphotransferase (rxn01102_c0), EC 2.7.1.31
   ATP + Glycerate → ADP + H+ + 3-Phosphoglycerate  (cytosol)
   Genes: Muricomes_sp000509105.CDS.2690 and Muricomes_sp000509105.CDS.2519 and Muricomes_sp000509105.CDS.2590
   Rhea 23517, 23519; KEGG R01514; MetaNetX MNXR141891, MNXR100328

6. 3-Phospho-D-glycerate:NAD+ 2-oxidoreductase (rxn01101_c0), EC 1.1.1.95
   NAD + 3-Phosphoglycerate ⇌ NADH + H+ + 3-Phosphonooxypyruvate  (cytosol)
   Genes: Muricomes_sp000509105.CDS.3482 and Muricomes_sp000509105.CDS.4047 and Muricomes_sp000509105.CDS.1342 and Muricomes_sp000509105.CDS.3140 and Muricomes_sp000509105.CDS.4269 and Muricomes_sp000509105.CDS.3490 and Muricomes_sp000509105.CDS.1611 and Muricomes_sp000509105.CDS.1645 and Muricomes_sp000509105.CDS.3425 and Muricomes_sp000509105.CDS.3619 and Muricomes_sp000509105.CDS.2130 and Muricomes_sp000509105.CDS.2564
   Rhea 12644; KEGG R01513; MetaNetX MNXR102527, MNXR132639

7. 3-Phosphoserine:2-oxoglutarate aminotransferase (rxn02914_c0), EC 2.6.1.52
   2-Oxoglutarate + phosphoserine ⇌ L-Glutamate + 3-Phosphonooxypyruvate  (cytosol)
   Genes: Muricomes_sp000509105.CDS.2129
   Rhea 14332; KEGG R04173; MetaNetX MNXR103225

8. D-Glycerate:NADP+ 2-oxidoreductase (rxn01013_c0), EC 1.1.1.81, 1.1.1.79
   NADP + Glycerate ⇌ NADPH + H+ + Hydroxypyruvate  (cytosol)
   Genes: Muricomes_sp000509105.CDS.2535
   Rhea 18660, 18659; KEGG R01392; MetaNetX MNXR100336, MNXR141873

9. D-Glycerate:NAD+ 2-oxidoreductase (rxn01011_c0), EC 1.1.1.81, 1.1.1.29, 1.1.1.26
   NAD + Glycerate ⇌ NADH + H+ + Hydroxypyruvate  (cytosol)
   Genes: Muricomes_sp000509105.CDS.2535
   Rhea 17907; KEGG R01388; MetaNetX MNXR141813, MNXR100325

10. O-phospho-L-homoserine phosphate-lyase (adding water;L-threonine-forming) (rxn01069_c0), EC 4.2.99.2, 4.2.3.1
   H2O + O-Phospho-L-homoserine → Phosphate + L-Threonine  (cytosol)
   Genes: Muricomes_sp000509105.CDS.2421
   Rhea 10841, 10843; KEGG R01466; MetaNetX MNXR104846

11. L-threonine ammonia-lyase (2-oxobutanoate-forming) (rxn00737_c0), EC 4.3.1.19
   L-Threonine → NH3 + 2-Oxobutyrate  (cytosol)
   Genes: Muricomes_sp000509105.CDS.578 and Muricomes_sp000509105.CDS.3230
   Rhea 22109, 22111; KEGG R00996; MetaNetX MNXR104714

12. L-Threonine:NAD+ oxidoreductase (rxn01068_c0), EC 1.1.1.103
   NAD + L-Threonine ⇌ NADH + H+ + L-2-Amino-acetoacetate  (cytosol)
   Genes: Muricomes_sp000509105.CDS.4503 and Muricomes_sp000509105.CDS.4240 and Muricomes_sp000509105.CDS.4263
   Rhea 13164, 13162; KEGG R01465; MetaNetX MNXR103402

13. L-threonine acetaldehyde-lyase (glycine-forming) (rxn00541_c0), EC 4.1.2.5
   L-Threonine ⇌ Glycine + Acetaldehyde  (cytosol)
   Genes: Muricomes_sp000509105.CDS.4749
   Rhea 19626, 19628; KEGG R00751; MetaNetX MNXR104833

14. 5,10-Methylenetetrahydrofolate:glycine hydroxymethyltransferase (rxn00692_c0), EC 2.1.2.1
   H2O + Glycine + 5-10-Methylenetetrahydrofolate ⇌ L-Serine + Tetrahydrofolate  (cytosol)
   Genes: Muricomes_sp000509105.CDS.1990
   Rhea 15484; KEGG R00945; MetaNetX MNXR141852, MNXR139018

15. L-serine ammonia-lyase (rxn00165_c0), EC 4.3.1.19, 4.3.1.17
   L-Serine → NH3 + Pyruvate  (cytosol)
   Genes: (Muricomes_sp000509105.CDS.578 and Muricomes_sp000509105.CDS.3230) or (Muricomes_sp000509105.CDS.2335 and Muricomes_sp000509105.CDS.2334 and Muricomes_sp000509105.CDS.2452)
   Rhea 19172, 19170; KEGG R00220; MetaNetX MNXR104339

16. L-serine hydro-lyase [adding 1-C-(indol-3-yl)glycerol 3-phosphate; L-tryptophan and glyceraldehyde-3-phosphate-forming] (rxn01964_c0), EC 4.2.1.20
   L-Serine + Indoleglycerol phosphate → H2O + L-Tryptophan + Glyceraldehyde3-phosphate  (cytosol)
   Genes: Muricomes_sp000509105.CDS.3191 and Muricomes_sp000509105.CDS.3190
   Rhea 10533, 10535; KEGG R02722; MetaNetX MNXR104343

17. L-Allothreonine acetaldehyde-lyase (rxn04142_c0), EC 4.1.2.5, 4.1.2.48, 4.1.2.49
   L-Allothreonine ⇌ Glycine + Acetaldehyde  (cytosol)
   Genes: Muricomes_sp000509105.CDS.4749
   Rhea 26212, 26210; KEGG R06171; MetaNetX MNXR104834

18. Acetyl-CoA:glycine C-acetyltransferase (rxn00274_c0), EC 2.3.1.29
   Acetyl-CoA + Glycine → CoA + L-2-Amino-acetoacetate  (cytosol)
   Genes: Muricomes_sp000509105.CDS.4504
   Rhea 20739; KEGG R00371; MetaNetX MNXR100313

19. Succinyl-CoA:glycine C-succinyl-transferase(decarboxylating) (rxn00599_c0), EC 2.3.1.37
   Glycine + H+ + Succinyl-CoA → CoA + CO2 + 5-Aminolevulinate  (cytosol)
   Rhea 12924, 12922; KEGG R00830; MetaNetX MNXR95695

20. choline dehydrogenase (rxn10770_c0), EC 1.1.1.1
   NAD + Choline ⇌ NADH + H+ + Betaine aldehyde  (cytosol)
   Genes: Muricomes_sp000509105.CDS.1192 and Muricomes_sp000509105.CDS.1618 and Muricomes_sp000509105.CDS.1608 and Muricomes_sp000509105.CDS.2536 and Muricomes_sp000509105.CDS.4038 and Muricomes_sp000509105.CDS.2984
   Rhea 33052, 33054; KEGG R08557; MetaNetX MNXR96697

Genes: Muricomes_sp000509105.CDS.578, Muricomes_sp000509105.CDS.3230, Muricomes_sp000509105.CDS.2335, Muricomes_sp000509105.CDS.2334, Muricomes_sp000509105.CDS.2452, Muricomes_sp000509105.CDS.1865, Muricomes_sp000509105.CDS.2236, Muricomes_sp000509105.CDS.2690, Muricomes_sp000509105.CDS.2519, Muricomes_sp000509105.CDS.2590, Muricomes_sp000509105.CDS.1990, Muricomes_sp000509105.CDS.1558, Muricomes_sp000509105.CDS.1471, Muricomes_sp000509105.CDS.1863, Muricomes_sp000509105.CDS.2427, Muricomes_sp000509105.CDS.2535, Muricomes_sp000509105.CDS.2421, Muricomes_sp000509105.CDS.3482, Muricomes_sp000509105.CDS.4047, Muricomes_sp000509105.CDS.1342, Muricomes_sp000509105.CDS.3140, Muricomes_sp000509105.CDS.4269, Muricomes_sp000509105.CDS.3490, Muricomes_sp000509105.CDS.1611, Muricomes_sp000509105.CDS.1645, Muricomes_sp000509105.CDS.3425, Muricomes_sp000509105.CDS.3619, Muricomes_sp000509105.CDS.2130, Muricomes_sp000509105.CDS.2564, Muricomes_sp000509105.CDS.4503, Muricomes_sp000509105.CDS.4240, Muricomes_sp000509105.CDS.4263, Muricomes_sp000509105.CDS.4749, Muricomes_sp000509105.CDS.1192, Muricomes_sp000509105.CDS.1618, Muricomes_sp000509105.CDS.1608, Muricomes_sp000509105.CDS.2536, Muricomes_sp000509105.CDS.4038, Muricomes_sp000509105.CDS.2984, Muricomes_sp000509105.CDS.3191, Muricomes_sp000509105.CDS.3190, Muricomes_sp000509105.CDS.4504, Muricomes_sp000509105.CDS.2129